Published model iAI549: Methylglyoxal Metabolism
Organism: an organism that the file does not name
2 reactions and 4 genes.
The model file names no subsystems; reactions are grouped by the subsystem or pathway that their identifiers have in BiGG, VMH, KEGG or MetaCyc, so a group may be only a fragment of its pathway.

1. hydroxyacylglutathione hydrolase, EC 3.1.2.6
   H2O + R S Lactoylglutathione => Reduced glutathione + H + D Lactate  (cytosol)
   Genes: 88 or 205

2. methylglyoxal synthase, EC 4.2.3.3
   Dihydroxyacetone phosphate => Methylglyoxal + Phosphate  (cytosol)
   Genes: 30 or 397

Genes: 88, 205, 30, 397